A KEGG organism pathway
Organism: Metabacillus hrfriensis (Prokaryotes > Bacteria > Bacilli > Metabacillus)
The steps and any description are KEGG's general ones. This genome's genes are matched to them by orthology.
Only part of this genome's gene assignments is listed here.

Reactions
Nitrite => Ammonia. Ammonia + 3 NAD+ + 2 H2O <=> Nitrite + 3 NADH + 3 H+ (R00787, EC 1.7.1.4). Catalysed by nitrite reductase [NAD(P)H] small subunit: nirD (QLQ22_03375); nitrite reductase [NAD(P)H] large subunit: nirB (QLQ22_03360), nirB (QLQ22_03370).

The pathway described above: Nitrogen cycle - Metabacillus hrfriensis
KEGG pathway mhrf01310
Class: Pathway map

Modules complete in this genome
Assimilatory nitrate reduction, nitrate => ammonia (M00531)
